EMBL GEMs Streptomyces paucisporeus CGMCC 4 2025: Glucan Metabolism
Organism: Streptomyces paucisporeus CGMCC 4 2025
5 reactions and 4 genes.
The model file names no subsystems; reactions are grouped by the subsystem or pathway that their identifiers have in BiGG, VMH, KEGG or MetaCyc, so a group may be only a fragment of its pathway.

1. Glucan hydrolysis by beta-1,4- and beta-1,3 glucosidase (GLS)
   3 H2O + Beta-1,3/1,4-glucan (Barley, n=4, Glc beta1->3,4 Glc) -> 4 D-Glucose  (cytosol)
   Genes: WP_073495846.1 or WP_079189583.1 or WP_079189804.1

2. Glucan hydrolysis by beta-1,4- and beta-1,3 glucosidase (GLS2)
   5 H2O + Beta-1,3/1,4-glucan (Barley, n=6, Glc beta1->3,4 Glc) -> 6 D-Glucose  (cytosol)
   Genes: WP_073495846.1 or WP_079189583.1 or WP_079189804.1

3. Glucan hydrolysis by beta-1,4- and beta-1,3 glucosidase (GLS2e)
   249 H2O + Beta-1,3/1,4-glucan (Barley, n=1500, Glc beta1->3,4 Glc) -> 250 Beta-1,3/1,4-glucan (Barley, n=6, Glc beta1->3,4 Glc)  (extracellular space)
   Genes: WP_073499731.1

4. Glucan hydrolysis by beta-1,4- and beta-1,3 glucosidase (GLS3e)
   309 H2O + Beta-1,3/1,4-glucan (Barley, n=1500, Glc beta1->3,4 Glc) -> 180 Beta-1,3/1,4-glucan (Barley, n=4, Glc beta1->3,4 Glc) + 130 Beta-1,3/1,4-glucan (Barley, n=6, Glc beta1->3,4 Glc)  (extracellular space)
   Genes: WP_073499731.1

5. Glucan hydrolysis by beta-1,4- and beta-1,3 glucosidase (GLSe)
   374 H2O + Beta-1,3/1,4-glucan (Barley, n=1500, Glc beta1->3,4 Glc) -> 375 Beta-1,3/1,4-glucan (Barley, n=4, Glc beta1->3,4 Glc)  (extracellular space)
   Genes: WP_073499731.1